iJV803_M_album_BG8_GEM_R_full_version_updated (bgreen0202/Biol499): Ubiquinone and other terpenoid-quinone biosynthesis
Organism: an organism or community that the file does not name
13 reactions and 14 genes.
The model file names no subsystems; reactions are grouped by the subsystem or pathway that their identifiers have in BiGG, VMH, KEGG or MetaCyc, so a group may be only a fragment of its pathway.

- 2-Oxoglutarate-c + L-Tyrosine-c ⇌ L-Glutamate-c + p-hydroxyphenylpyruvate-c in the cytosol. L-Tyrosine:2-oxoglutarate aminotransferase (EC 2.6.1.1, 2.6.1.5, 2.6.1.57), encoded by Malb_1089 or Malb_4104 or Malb_1413 or Malb_2736 or (Malb_4019 and Malb_3901).
- Chorismate-c → Pyruvate-c + 4-Hydroxybenzoate-c in the cytosol. chorismate pyruvate-lyase (4-hydroxybenzoate-forming) (EC 4.1.3.40), encoded by Malb_1260.
- 4-Hydroxybenzoate-c + Solanesyl-diphosphate-c ⇌ PPi-e + H-e + Nonaprenyl-4-hydroxybenzoate-c in the cytosol. solanesyl-diphosphate:4-hydroxybenzoate nonaprenyltransferase (EC 2.5.1.39), encoded by Malb_1214.
- Adenosyl-L-methionine-c + 2-Octaprenyl-3-methyl-5-hydroxy-6-methoxy-1-4-benzoquinone-c ⇌ H-e + Ubiquinone-8-c + Adenosyl-homocysteine-c in the cytosol. 3-demethylubiquinone-9 3-o-methyltransferase (EC 2.1.1.64), encoded by Malb_4070.
- H-e + O2-e + NADPH-c + 2-Octaprenyl-3-methyl-6-methoxy-1-4-benzoquinone-c → H2O-e + NADP-c + 2-Octaprenyl-3-methyl-5-hydroxy-6-methoxy-1-4-benzoquinone-c in the cytosol. 2-Octaprenyl-3-methyl-6-methoxy-1,4-benzoquinone ,NADPH2:oxygen (EC 1.14.13.-), encoded by Malb_2392 or Malb_4178.
- H-e + 3-Octaprenyl-4-hydroxybenzoate-c → CO2-e + 2-Octaprenylphenol-c in the cytosol. Octaprenyl-hydroxybenzoate decarboxylase (EC 4.1.1.-), encoded by Malb_3934 or Malb_2726.
- H-e + O2-e + NADPH-c + 2-Octaprenylphenol-c → H2O-e + NADP-c + 2-Octaprenyl-6-hydroxyphenol-c in the cytosol. rxn03394 (EC 1.14.13.-), encoded by Malb_2470.
- Adenosyl-L-methionine-c + 2-Octaprenyl-6-hydroxyphenol-c ⇌ H-e + Adenosyl-homocysteine-c + 2-Octaprenyl-6-methoxyphenol-c in the cytosol. 2-octaprenyl-6-hydroxyphenol methylase (EC 2.1.1.222), encoded by Malb_4070.
- Farnesylfarnesylgeraniol-c + 4-Hydroxybenzoate-c → PPi-e + H-e + 3-Octaprenyl-4-hydroxybenzoate-c in the cytosol. Hydroxybenzoate octaprenyltransferase (EC 2.5.1.-, 2.5.1.39), encoded by Malb_1214.
- Chorismate-c → Isochorismate-c in the cytosol. Chorismate hydroxymutase (EC 5.4.4.2, 5.4.99.6), no gene assigned.
- SHCHC-c → H2O-e + Succinylbenzoate-c in the cytosol. O-succinylbenzoate-CoA synthase (EC 4.2.1.113), no gene assigned.
- ATP-c + CoA-c + Succinylbenzoate-c → PPi-e + H-e + AMP-c + Succinylbenzoyl-CoA-c in the cytosol. O-Succinylbenzoate:CoA ligase (AMP-forming) (EC 6.2.1.26), no gene assigned.
- Adenosyl-L-methionine-c + 2-Octaprenyl-6-methoxy-1-4-benzoquinone-c → H-e + Adenosyl-homocysteine-c + 2-Octaprenyl-3-methyl-6-methoxy-1-4-benzoquinone-c in the cytosol. rxn03397_c (EC 2.1.1.201), no gene assigned.

Genes: Malb_4070, Malb_1214, Malb_1089, Malb_4104, Malb_1413, Malb_2736, Malb_4019, Malb_3901, Malb_1260, Malb_2392, Malb_4178, Malb_3934, Malb_2726, Malb_2470